Bacterial secretion system - Wolbachia endosymbiont of Delia radicum
KEGG pathway wej03070
Organism: Wolbachia endosymbiont of Delia radicum (Prokaryotes > Bacteria > Alphaproteobacteria > Wolbachia)
Projected from a reference pathway through KEGG orthologs, so not all of it need apply to this organism.
Class: Environmental Information Processing > Membrane transport

Genes:
* L2227_04770: TolC family protein [K12340]
* L2227_02315: secretion system protein [K02453]
* secD (L2227_04830): protein translocase subunit SecD [K03072]
* secF (L2227_02585): protein translocase subunit SecF [K03074]
* secE (L2227_06865): preprotein translocase subunit SecE [K03073]
* secG (L2227_01715): preprotein translocase subunit SecG [K03075]
* secY (L2227_01385): preprotein translocase subunit SecY [K03076]
* yajC (L2227_03030): preprotein translocase subunit YajC [K03210]
* yidC (L2227_02595): membrane protein insertase YidC [K03217]
* secA (L2227_03080): preprotein translocase subunit SecA [K03070; EC 7.4.2.8]
* ftsY (L2227_05160): signal recognition particle-docking protein FtsY [K03110]
* secB (L2227_06075): protein-export chaperone SecB [K03071]
* ffh (L2227_02380): signal recognition particle protein [K03106; EC 3.6.5.4]
* L2227_03515: twin-arginine translocase TatA/TatE family subunit [K03116]
* tatC (L2227_01035): twin-arginine translocase subunit TatC [K03118]
* L2227_00560: type IV secretion system protein VirB3 [K03198]
* virB9 (L2227_03335): P-type conjugative transfer protein VirB9 [K03204]
* virB9 (L2227_06920): P-type conjugative transfer protein VirB9 [K03204]
* L2227_00585: type IV secretion system protein [K03201]
* L2227_00570: type IV secretion system protein [K03201]
* L2227_00575: type IV secretion system protein [K03201]
* L2227_00580: type IV secretion system protein [K03201]
* L2227_04120: conjugal transfer protein TraJ [K03203]
* L2227_06925: type IV secretion system protein [K03203]
* L2227_06915: type VI secretion protein [K03195]
* L2227_00565: VirB4 family type IV secretion/conjugal transfer ATPase [K03199; EC 7.4.2.8]
* L2227_06310: type VI secretion protein [K03199; EC 7.4.2.8]
* virB11 (L2227_06910): P-type DNA transfer ATPase VirB11 [K03196; EC 7.4.2.8]
* L2227_06905: type IV secretory system conjugative DNA transfer family protein [K03205; EC 7.4.2.8]
